Pathway: Galactose metabolism - Rahnella aquatilis HX2
KEGG pathway raa00052
Organism: Rahnella aquatilis HX2 (Prokaryotes > Bacteria > Enterobacteria > Rahnella)
Projected from a reference pathway through KEGG orthologs, so not all of it need apply to this organism.
Class: Metabolism > Carbohydrate metabolism

Galactose degradation, Leloir pathway, galactose => alpha-D-glucose-1P (module M00632, complete in this genome):
1) D-Galactose <=> alpha-D-Galactose (R10619, EC 5.1.3.3). Catalysed by aldose 1-epimerase: Q7S_15745.
2) alpha-D-Galactose => alpha-D-Galactose 1-phosphate. ATP + alpha-D-Galactose <=> ADP + alpha-D-Galactose 1-phosphate (R01092, EC 2.7.1.6). Catalysed by galactokinase: Q7S_15740.
3) alpha-D-Galactose 1-phosphate + UDP-glucose <=> UDP-alpha-D-galactose + D-Glucose 1-phosphate. UDP-glucose + alpha-D-Galactose 1-phosphate <=> D-Glucose 1-phosphate + UDP-alpha-D-galactose (R00955, EC 2.7.7.12). Catalysed by UDPglucose--hexose-1-phosphate uridylyltransferase: Q7S_15735.
4) UDP-alpha-D-galactose <=> UDP-glucose. UDP-glucose <=> UDP-alpha-D-galactose (R00291, EC 5.1.3.2). Catalysed by UDP-glucose 4-epimerase: Q7S_15730.

Galactonate degradation, De Ley-Doudoroff pathway, galactonate => glycerate-3P (module M00552, complete in this genome):
1) D-Galactonate => 2-Dehydro-3-deoxy-D-galactonate. D-Galactonate <=> 2-Dehydro-3-deoxy-D-galactonate + H2O (R03033, EC 4.2.1.6). Catalysed by galactonate dehydratase: Q7S_13400.
2) 2-Dehydro-3-deoxy-D-galactonate => 2-Dehydro-3-deoxy-6-phospho-D-galactonate. ATP + 2-Dehydro-3-deoxy-D-galactonate <=> ADP + 2-Dehydro-3-deoxy-6-phospho-D-galactonate (R03387, EC 2.7.1.58). Catalysed by 2-dehydro-3-deoxygalactonokinase: Q7S_13410.
3) 2-Dehydro-3-deoxy-6-phospho-D-galactonate => D-Glyceraldehyde 3-phosphate. 2-Dehydro-3-deoxy-6-phospho-D-galactonate <=> Pyruvate + D-Glyceraldehyde 3-phosphate (R01064, EC 4.1.2.21). Catalysed by 2-dehydro-3-deoxyphosphogalactonate aldolase: Q7S_13405.
4) D-Glyceraldehyde 3-phosphate => 3-Phospho-D-glyceroyl phosphate. D-Glyceraldehyde 3-phosphate + Orthophosphate + NAD+ <=> 3-Phospho-D-glyceroyl phosphate + NADH + H+ (R01061, EC 1.2.1.12). Catalysed by glyceraldehyde 3-phosphate dehydrogenase (phosphorylating): Q7S_10390, Q7S_11110.
5) 3-Phospho-D-glyceroyl phosphate => 3-Phospho-D-glycerate. ATP + 3-Phospho-D-glycerate <=> ADP + 3-Phospho-D-glyceroyl phosphate (R01512, EC 2.7.2.3). Catalysed by phosphoglycerate kinase: pgk (Q7S_17735).

Further reactions:
  D-Tagatose 6-phosphate <=> D-Tagatose 1,6-bisphosphate. D-Tagatose 6-phosphate + ATP <=> D-Tagatose 1,6-bisphosphate + ADP (R03236, EC 2.7.1.11). Catalysed by 6-phosphofructokinase 1: Q7S_21970; 6-phosphofructokinase 2: Q7S_03610.
  D-Tagatose 1,6-bisphosphate <=> Glycerone phosphate + D-Glyceraldehyde 3-phosphate (R01069, EC 4.1.2.40). Catalysed by tagatose 1,6-diphosphate aldolase: Q7S_00805; tagatose 1,6-diphosphate aldolase GatY/KbaY: gatY (Q7S_17455); D-tagatose-1,6-bisphosphate aldolase subunit GatZ/KbaZ: Q7S_17430.
  D-Tagatose 6-phosphate <=> D-Tagatose 1,6-bisphosphate. CTP + D-Tagatose 6-phosphate <=> CDP + D-Tagatose 1,6-bisphosphate (R03237, EC 2.7.1.11). Catalysed by 6-phosphofructokinase 1: Q7S_21970; 6-phosphofructokinase 2: Q7S_03610.
  D-Tagatose 6-phosphate <=> D-Tagatose 1,6-bisphosphate. UTP + D-Tagatose 6-phosphate <=> UDP + D-Tagatose 1,6-bisphosphate (R03238, EC 2.7.1.11). Catalysed by 6-phosphofructokinase 1: Q7S_21970; 6-phosphofructokinase 2: Q7S_03610.
  D-Tagatose 6-phosphate <=> D-Tagatose 1,6-bisphosphate. ITP + D-Tagatose 6-phosphate <=> IDP + D-Tagatose 1,6-bisphosphate (R03239, EC 2.7.1.11). Catalysed by 6-phosphofructokinase 1: Q7S_21970; 6-phosphofructokinase 2: Q7S_03610.
  Galactitol => Galactitol 1-phosphate. Galactitol + Protein N(pi)-phospho-L-histidine <=> Galactitol 1-phosphate + Protein histidine (R05570, EC 2.7.1.200). Catalysed by galactitol PTS system EIIA component: Q7S_17435; galactitol PTS system EIIB component: Q7S_17440; galactitol PTS system EIIC component: Q7S_17445.
  Galactitol 1-phosphate => D-Tagatose 6-phosphate. Galactitol 1-phosphate + NAD+ <=> D-Tagatose 6-phosphate + NADH + H+ (R05571, EC 1.1.1.251). Catalysed by galactitol-1-phosphate 5-dehydrogenase: Q7S_17450.
  Lactose => alpha-D-Glucose + D-Galactose. Lactose + H2O <=> alpha-D-Glucose + D-Galactose (R01678, EC 3.2.1.23). Catalysed by beta-galactosidase: lacZ (Q7S_17720); evolved beta-galactosidase subunit alpha: ebgA (Q7S_00690); evolved beta-galactosidase subunit beta: ebgC (Q7S_00685).
  alpha-D-Glucose <=> alpha-D-Glucose 6-phosphate. ATP + alpha-D-Glucose <=> ADP + alpha-D-Glucose 6-phosphate (R01786, EC 2.7.1.2). Catalysed by glucokinase: glk (Q7S_05435).
  Galactan => D-Galactose. Galactan + H2O <=> D-Galactose + Galactan (R01105, EC 3.2.1.23). Catalysed by beta-galactosidase: lacZ; beta-galactosidase: Q7S_07690.
  alpha-D-Galactosyl-(1->3)-1D-myo-inositol <=> D-Galactose + myo-Inositol. alpha-D-Galactosyl-(1->3)-1D-myo-inositol + H2O <=> myo-Inositol + D-Galactose (R01194, EC 3.2.1.22). Catalysed by alpha-galactosidase: Q7S_00090.
  Raffinose => Sucrose. Raffinose + H2O <=> D-Galactose + Sucrose (R01103, EC 3.2.1.22). Catalysed by alpha-galactosidase: Q7S_00090.
  Sucrose => D-Glucose + D-Fructose. Sucrose + H2O <=> D-Fructose + D-Glucose (R00801, EC 3.2.1.20, 3.2.1.26). Catalysed by alpha-glucosidase: Q7S_13345, Q7S_05040; beta-fructofuranosidase: Q7S_07815.
  Raffinose => Melibiose. Raffinose + H2O <=> Melibiose + D-Fructose (R02410, EC 3.2.1.26). Catalysed by beta-fructofuranosidase: Q7S_07815.
  Melibiose => D-Galactose + D-Glucose. Melibiose + H2O <=> D-Galactose + D-Glucose (R01101, EC 3.2.1.22). Catalysed by alpha-galactosidase: Q7S_00090.
  Stachyose => D-Galactose + Raffinose. Stachyose + H2O <=> Raffinose + D-Galactose (R03634, EC 3.2.1.22). Catalysed by alpha-galactosidase: Q7S_00090.
  Stachyose => D-Gal alpha 1->6D-Gal alpha 1->6D-Glucose. Stachyose + H2O <=> D-Gal alpha 1->6D-Gal alpha 1->6D-Glucose + D-Fructose (R03635, EC 3.2.1.26). Catalysed by beta-fructofuranosidase: Q7S_07815.
  D-Gal alpha 1->6D-Gal alpha 1->6D-Glucose => Melibiose + D-Galactose. D-Gal alpha 1->6D-Gal alpha 1->6D-Glucose + H2O <=> D-Galactose + Melibiose (R05549, EC 3.2.1.22). Catalysed by alpha-galactosidase: Q7S_00090.
  D-Glucose 1-phosphate <=> UDP-glucose. UTP + D-Glucose 1-phosphate <=> Diphosphate + UDP-glucose (R00289, EC 2.7.7.9). Catalysed by UTP--glucose-1-phosphate uridylyltransferase: Q7S_08520.
  D-Glucose 1-phosphate <=> alpha-D-Glucose 6-phosphate (R00959, EC 5.4.2.2). Catalysed by phosphoglucomutase: Q7S_16005.
  3-beta-D-Galactosyl-sn-glycerol <=> Glycerol + D-Galactose. 3-beta-D-Galactosyl-sn-glycerol + H2O <=> D-Galactose + Glycerol (R01104, EC 3.2.1.22). Catalysed by alpha-galactosidase: Q7S_00090.
  Epimelibiose <=> D-Mannose + D-Galactose. Epimelibiose + H2O <=> D-Mannose + D-Galactose (R01329, EC 3.2.1.22). Catalysed by alpha-galactosidase: Q7S_00090.
  Melibiitol <=> D-Sorbitol + D-Galactose. Melibiitol + H2O <=> D-Sorbitol + D-Galactose (R02926, EC 3.2.1.22). Catalysed by alpha-galactosidase: Q7S_00090.

Modules complete in this genome:
  Galactonate degradation, De Ley-Doudoroff pathway, galactonate => glycerate-3P (M00552)
  Galactose degradation, Leloir pathway, galactose => alpha-D-glucose-1P (M00632)
  UDP-Gal biosynthesis, Gal => UDP-Gal (M00554)
